Gut microbiome atlas model msp_0092: Peptidoglycan biosynthesis
Organism: Sutterella wadsworthensis 1 (metagenomic species pangenome msp_0092)
10 reactions.
The model file names no subsystems; reactions are grouped by the subsystem or pathway that their identifiers have in BiGG, VMH, KEGG or MetaCyc, so a group may be only a fragment of its pathway.

1. UDP-N-acetylmuramoyl-L-alanyl-D-glutamate:L-lysine ligase, EC 6.3.2.7
   ATP + L-Lysine + UDP-N-acetylmuramoyl-L-alanyl-D-glutamate -> ADP + Phosphate + H+ + UDP-N-acetylmuramoyl-L-alanyl-D-glutamyl-L-lysine  (cytosol)

2. UDP-N-acetylmuramoyl-L-alanyl-D-glutamyl-L-lysine:alanyl-D-alanine, EC 6.3.2.10
   ATP + Ala-Ala + UDP-N-acetylmuramoyl-L-alanyl-D-glutamyl-L-lysine -> ADP + Phosphate + H+ + UDP-N-acetylmuramoyl-L-alanyl-D-glutamyl-L-lysyl-D-alanyl-D-alanine  (cytosol)

3. UDP-N-acetylmuramoyl-L-alanyl-D-glutamate:L-lysine ligase, EC 6.3.2.7
   ATP + L-Lysine + UDP-N-acetylmuramoyl-L-alanyl-D-glutamate -> ADP + Phosphate + H+ + UDP-N-acetylmuramoyl-L-alanyl-gamma-D-glutamyl-L-lysine  (cytosol)

4. UDP-N-acetylmuramoyl-L-alanyl-D-glutamyl-L-lysine:alanyl-D-alanine, EC 6.3.2.10
   ATP + Ala-Ala + UDP-N-acetylmuramoyl-L-alanyl-gamma-D-glutamyl-L-lysine -> ADP + Phosphate + H+ + UDPMurAc(oyl-L-Ala-D-gamma-Glu-L-Lys-D-Ala-D-Ala)  (cytosol)

5. UDPMurAc(oyl-L-Ala-D-gamma-Glu-L-Lys-D-Ala-D-Ala):undecaprenyl-, EC 2.7.8.13
   Undecaprenylphosphate + UDPMurAc(oyl-L-Ala-D-gamma-Glu-L-Lys-D-Ala-D-Ala) <-> UMP + MurAc(oyl-L-Ala-D-gamma-Glu-L-Lys-D-Ala-D-Ala)-diphospho- undecaprenol  (cytosol)

6. UDPMurAc(oyl-L-Ala-D-gamma-Glu-L-Lys-D-Ala-D-Ala):undecaprenyl-, EC 2.7.8.13
   Undecaprenylphosphate + UDP-N-acetylmuramoyl-L-alanyl-D-glutamyl-6-carboxy-L-lysyl-D-alanyl- D-alanine <-> UMP + Undecaprenyl-diphospho-N-acetylmuramoyl-L-alanyl-D-glutamyl-meso-2-6-diaminopimeloyl-D-alanyl-D-alanine  (cytosol)

7. UDP-N-acetylglucosamine-N-acetylmuramyl-(pentapeptide)pyrophosphoryl-undecaprenol N-acetylglucosamine transferase, EC 2.4.1.227
   UDP-N-acetylglucosamine + Undecaprenyl-diphospho-N-acetylmuramoyl-L-alanyl-D-glutamyl-meso-2-6-diaminopimeloyl-D-alanyl-D-alanine <-> UDP + Undecaprenyl-diphospho-N-acetylmuramoyl--N-acetylglucosamine-L-ala-D-glu-meso-2-6-diaminopimeloyl-D-ala-D-ala  (cytosol)

8. UDP-N-acetylglucosamine-N-acetylmuramyl-(pentapeptide)pyrophosphoryl-undecaprenol N-acetylglucosamine transferase, EC 2.4.1.227
   UDP-N-acetylglucosamine + MurAc(oyl-L-Ala-D-gamma-Glu-L-Lys-D-Ala-D-Ala)-diphospho- undecaprenol <-> UDP + Undecaprenyl-diphospho-N-acetylmuramoyl-(N-acetylglucosamine)-L-alanyl-gamma-D-glutamyl-L-lysyl-D-alanyl-D-alanine  (cytosol)

9. Undecaprenyl-diphospho-N-acetylmuramoyl-(N-acetylglucosamine)-, EC 6.3.1.2
   ATP + NH3 + Undecaprenyl-diphospho-N-acetylmuramoyl-(N-acetylglucosamine)-L-alanyl-gamma-D-glutamyl-L-lysyl-D-alanyl-D-alanine -> ADP + Phosphate + H+ + Undecaprenyl-diphospho-N-acetylmuramoyl-(N-acetylglucosamine)-L-alanyl-D-isoglutaminyl-L-lysyl-D-alanyl-D-alanine  (cytosol)

10. Undecaprenyl-diphosphate phosphohydrolase, EC 3.6.1.27
   H2O + Bactoprenyl diphosphate -> Phosphate + H+ + Undecaprenylphosphate  (cytosol)